A KEGG organism pathway
Organism: Stenotrophomonas maltophilia K279a (Prokaryotes > Bacteria > other Gammaproteobacteria > Stenotrophomonas)
Genes are placed on KEGG's reference pathway by orthology. The organism may not use every step.

Reaction sequence 1
(1) ADP => dADP. dADP + Thioredoxin disulfide + H2O <=> Thioredoxin + ADP (R02017, EC 1.17.4.1). Catalysed by ribonucleoside-diphosphate reductase alpha chain: RRM1 (Smlt0247), nrdE (Smlt2842); ribonucleoside-diphosphate reductase beta chain: Smlt0248, nrdF (Smlt2841).
(2) dADP <=> dATP. ATP + dADP <=> ADP + dATP (R01137, EC 2.7.4.6). Catalysed by nucleoside-diphosphate kinase: ndk (Smlt2054).
(3) New starting compound: GDP => dGDP. dGDP + Thioredoxin disulfide + H2O <=> GDP + Thioredoxin (R02019, EC 1.17.4.1). Catalysed by ribonucleoside-diphosphate reductase alpha chain: RRM1, nrdE; ribonucleoside-diphosphate reductase beta chain: Smlt0248, nrdF.
(4) dGDP <=> dGTP. ATP + dGDP <=> ADP + dGTP (R01857, EC 2.7.4.6). Catalysed by nucleoside-diphosphate kinase: ndk.
(5) New starting compound: CDP => dCDP. dCDP + Thioredoxin disulfide + H2O <=> Thioredoxin + CDP (R02024, EC 1.17.4.1). Catalysed by ribonucleoside-diphosphate reductase alpha chain: RRM1, nrdE; ribonucleoside-diphosphate reductase beta chain: Smlt0248, nrdF.
(6) dCDP <=> dCTP. ATP + dCDP <=> ADP + dCTP (R02326, EC 2.7.4.6). Catalysed by nucleoside-diphosphate kinase: ndk.
(7) New starting compound: UDP <=> dUDP. dUDP + Thioredoxin disulfide + H2O <=> Thioredoxin + UDP (R02018, EC 1.17.4.1). Catalysed by ribonucleoside-diphosphate reductase alpha chain: RRM1, nrdE; ribonucleoside-diphosphate reductase beta chain: Smlt0248, nrdF.
(8) dUDP <=> dUTP. ATP + dUDP <=> ADP + dUTP (R02331, EC 2.7.4.6). Catalysed by nucleoside-diphosphate kinase: ndk.

Reaction sequence 2
(1) UDP <=> dUDP. Reaction R02018 (RRM1, nrdE, Smlt0248, nrdF), as in step 7 of reaction sequence 1.
(2) dUDP <=> dUTP. Reaction R02331 (ndk), as in step 8 of reaction sequence 1.
(3) dUTP => dUMP. dUTP + H2O <=> dUMP + Diphosphate (R02100, EC 3.6.1.23). Catalysed by dUTP diphosphatase: dut (Smlt0402).
(4) dUMP => dTMP. dUMP + 5,10-Methylenetetrahydrofolate <=> Dihydrofolate + dTMP (R02101, EC 2.1.1.45). Catalysed by thymidylate synthase: thyA (Smlt0813).
(5) dTMP => dTDP. ATP + dTMP <=> ADP + dTDP (R02094, EC 2.7.4.9). Catalysed by dTMP kinase: Smlt1035.
(6) dTDP <=> dTTP. ATP + dTDP <=> ADP + dTTP (R02093, EC 2.7.4.6). Catalysed by nucleoside-diphosphate kinase: ndk.

Reaction sequence 3
(1) IMP => Xanthosine 5'-phosphate. IMP + NAD+ + H2O <=> Xanthosine 5'-phosphate + NADH + H+ (R01130, EC 1.1.1.205). Catalysed by IMP dehydrogenase: guaB (Smlt2071).
(2) Xanthosine 5'-phosphate => GMP. ATP + Xanthosine 5'-phosphate + Ammonia <=> AMP + Diphosphate + GMP (R01230, EC 6.3.5.2). Catalysed by GMP synthase (glutamine-hydrolysing): guaA (Smlt2072), Smlt2932, Smlt4637. Alternatively: ATP + Xanthosine 5'-phosphate + L-Glutamine + H2O <=> AMP + Diphosphate + GMP + L-Glutamate (R01231, EC 6.3.5.2). Catalysed by GMP synthase (glutamine-hydrolysing): guaA, Smlt2932, Smlt4637.
(3) GMP <=> GDP. ATP + GMP <=> ADP + GDP (R00332, EC 2.7.4.8). Catalysed by guanylate kinase: gmk (Smlt3842).
(4) GDP <=> GTP. ATP + GDP <=> ADP + GTP (R00330, EC 2.7.4.6). Catalysed by nucleoside-diphosphate kinase: ndk.

Reaction sequence 4
(1) UMP <=> UDP. ATP + UMP <=> ADP + UDP (R00158, EC 2.7.4.22). Catalysed by uridylate kinase: pyrH (Smlt1504).
(2) UDP <=> UTP. ATP + UDP <=> ADP + UTP (R00156, EC 2.7.4.6). Catalysed by nucleoside-diphosphate kinase: ndk.
(3) UTP => CTP. ATP + UTP + Ammonia <=> ADP + Orthophosphate + CTP (R00571, EC 6.3.4.2). Catalysed by CTP synthase: pyrG (Smlt1711). Alternatively: ATP + UTP + L-Glutamine + H2O <=> ADP + Orthophosphate + CTP + L-Glutamate (R00573, EC 6.3.4.2). Catalysed by CTP synthase: pyrG.
(4) CTP <=> CDP. ATP + CDP <=> ADP + CTP (R00570, EC 2.7.4.6). Catalysed by nucleoside-diphosphate kinase: ndk.

Reaction sequence 5 (genes listed for only part of it)
(1) AMP => IMP. Reaction R00181. No gene is listed for this step.
(2) IMP => Inosine. IMP + H2O <=> Inosine + Orthophosphate (R01126, EC 3.1.3.5). Catalysed by 5'-nucleotidase: Smlt3165; 5'/3'-nucleotidase: surE (Smlt1721).
(3) From the substrate of step 1: AMP => Adenosine. AMP + H2O <=> Adenosine + Orthophosphate (R00183, EC 3.1.3.5). Catalysed by 5'-nucleotidase: Smlt3165; 5'/3'-nucleotidase: surE.
(4) Adenosine => Inosine. Adenosine + H2O <=> Inosine + Ammonia (R01560, EC 3.5.4.4). Catalysed by purine-nucleoside/S-methyl-5'-thioadenosine phosphorylase / adenosine deaminase: Smlt3746.
(5) Inosine <=> Hypoxanthine. Inosine + Orthophosphate <=> Hypoxanthine + alpha-D-Ribose 1-phosphate (R01863, EC 2.4.2.1). Catalysed by purine-nucleoside/S-methyl-5'-thioadenosine phosphorylase / adenosine deaminase: Smlt3746.
(6) Hypoxanthine => Xanthine. Hypoxanthine + NAD+ + H2O <=> Xanthine + NADH + H+ (R01768, EC 1.17.1.4). Catalysed by xanthine dehydrogenase YagR molybdenum-binding subunit: yagR (Smlt2503); xanthine dehydrogenase YagS FAD-binding subunit: yagS (Smlt2504); xanthine dehydrogenase YagT iron-sulfur-binding subunit: yagT (Smlt2505).
(7) Xanthine => Urate. Xanthine + NAD+ + H2O <=> Urate + NADH + H+ (R02103, EC 1.17.1.4). Catalysed by xanthine dehydrogenase YagR molybdenum-binding subunit: yagR; xanthine dehydrogenase YagS FAD-binding subunit: yagS; xanthine dehydrogenase YagT iron-sulfur-binding subunit: yagT.

Reaction sequence 6
(1) IMP => N6-(1,2-Dicarboxyethyl)-AMP. GTP + IMP + L-Aspartate <=> GDP + Orthophosphate + N6-(1,2-Dicarboxyethyl)-AMP (R01135, EC 6.3.4.4). Catalysed by adenylosuccinate synthase: purA (Smlt3592).
(2) N6-(1,2-Dicarboxyethyl)-AMP => AMP. N6-(1,2-Dicarboxyethyl)-AMP <=> Fumarate + AMP (R01083, EC 4.3.2.2). Catalysed by adenylosuccinate lyase: purB (Smlt3193).
(3) AMP <=> ADP. ATP + AMP <=> 2 ADP (R00127, EC 2.7.4.3). Catalysed by adenylate kinase: adk (Smlt3886).
(4) ADP <=> ATP. ATP + NDP <=> ADP + Nucleoside triphosphate (R00331, EC 2.7.4.6). Catalysed by nucleoside-diphosphate kinase: ndk.

Reaction sequence 7 (genes listed for only part of it)
(1) GMP => Guanosine. GMP + H2O <=> Guanosine + Orthophosphate (R01227, EC 3.1.3.5). Catalysed by 5'-nucleotidase: Smlt3165; 5'/3'-nucleotidase: surE.
(2) Guanosine <=> Guanine. Guanosine + Orthophosphate <=> Guanine + alpha-D-Ribose 1-phosphate (R02147, EC 2.4.2.1). Catalysed by purine-nucleoside/S-methyl-5'-thioadenosine phosphorylase / adenosine deaminase: Smlt3746.
(3) Guanine => Xanthine. Reaction R01676. No gene is listed for this step.
(4) Xanthine => Urate. Reaction R02103 (yagR, yagS, yagT), as in step 7 of reaction sequence 5.

Further reactions
- AMP => Adenine. AMP + H2O <=> Adenine + D-Ribose 5-phosphate (R00182, EC 3.2.2.4). Catalysed by AMP nucleosidase: Smlt3963; pyrimidine/purine-5'-nucleotide nucleosidase: Smlt1620.
- Adenine <=> AMP. AMP + Diphosphate <=> Adenine + 5-Phospho-alpha-D-ribose 1-diphosphate (R00190, EC 2.4.2.7). Catalysed by adenine phosphoribosyltransferase: apt (Smlt2026).
- Hypoxanthine => IMP. IMP + Diphosphate <=> Hypoxanthine + 5-Phospho-alpha-D-ribose 1-diphosphate (R01132, EC 2.4.2.8). Catalysed by hypoxanthine phosphoribosyltransferase: hpt (Smlt3537).
- dGMP => Deoxyguanosine. dGMP + H2O <=> Deoxyguanosine + Orthophosphate (R01968, EC 3.1.3.5). Catalysed by 5'-nucleotidase: Smlt3165; 5'/3'-nucleotidase: surE.
- Guanine => GMP. GMP + Diphosphate <=> Guanine + 5-Phospho-alpha-D-ribose 1-diphosphate (R01229, EC 2.4.2.8). Catalysed by hypoxanthine phosphoribosyltransferase: hpt.
- dGMP <=> dGDP. ATP + dGMP <=> ADP + dGDP (R02090, EC 2.7.4.8). Catalysed by guanylate kinase: gmk.
- CMP => Cytosine. CMP + H2O <=> Cytosine + D-Ribose 5-phosphate (R00510, EC 3.2.2.10). Catalysed by pyrimidine/purine-5'-nucleotide nucleosidase: Smlt1620.
- Cytosine => Uracil. Cytosine + H2O <=> Uracil + Ammonia (R00974, EC 3.5.4.1). Catalysed by cytosine/creatinine deaminase: Smlt4066.
- Uracil => UMP. UMP + Diphosphate <=> Uracil + 5-Phospho-alpha-D-ribose 1-diphosphate (R00966, EC 2.4.2.9). Catalysed by uracil phosphoribosyltransferase: upp (Smlt1819).
- UMP => Uridine. UMP + H2O <=> Uridine + Orthophosphate (R00963, EC 3.1.3.5). Catalysed by 5'-nucleotidase: Smlt3165; 5'/3'-nucleotidase: surE.
- UMP => Uracil. UMP + H2O <=> Uracil + D-Ribose 5-phosphate (R12955, EC 3.2.2.10). Catalysed by pyrimidine/purine-5'-nucleotide nucleosidase: Smlt1620.
- CMP => Cytidine. CMP + H2O <=> Cytidine + Orthophosphate (R00511, EC 3.1.3.5). Catalysed by 5'-nucleotidase: Smlt3165; 5'/3'-nucleotidase: surE.
- CMP <=> CDP. ATP + CMP <=> ADP + CDP (R00512, EC 2.7.4.25). Catalysed by CMP/dCMP kinase: cmk (Smlt2042).
- dUMP => dUDP. ATP + dUMP <=> ADP + dUDP (R02098, EC 2.7.4.9). Catalysed by dTMP kinase: Smlt1035.
- dUMP => Deoxyuridine. dUMP + H2O <=> Deoxyuridine + Orthophosphate (R02102, EC 3.1.3.5). Catalysed by 5'-nucleotidase: Smlt3165; 5'/3'-nucleotidase: surE.
- Deoxyuridine => dUMP. ATP + Deoxyuridine <=> ADP + dUMP (R02099, EC 2.7.1.21). Catalysed by thymidine kinase: tdk (Smlt0092).
- dCMP => Deoxycytidine. dCMP + H2O <=> Deoxycytidine + Orthophosphate (R01664, EC 3.1.3.5). Catalysed by 5'-nucleotidase: Smlt3165; 5'/3'-nucleotidase: surE.
- dCMP <=> dCDP. ATP + dCMP <=> ADP + dCDP (R01665, EC 2.7.4.25). Catalysed by CMP/dCMP kinase: cmk.
- dCTP => dUTP. dCTP + H2O <=> dUTP + Ammonia (R02325, EC 3.5.4.13). Catalysed by dCTP deaminase: dcd (Smlt3442).
- dTMP => Thymidine. dTMP + H2O <=> Thymidine + Orthophosphate (R01569, EC 3.1.3.5). Catalysed by 5'-nucleotidase: Smlt3165; 5'/3'-nucleotidase: surE.
- Thymidine => dTMP. ATP + Thymidine <=> ADP + dTMP (R01567, EC 2.7.1.21). Catalysed by thymidine kinase: tdk.
- dTMP => Thymine. dTMP + H2O <=> Thymine + 2-Deoxy-D-ribose 1-phosphate (R12956, EC 3.2.2.10). Catalysed by pyrimidine/purine-5'-nucleotide nucleosidase: Smlt1620.
- dTTP => dTMP. dTTP + H2O <=> dTMP + Diphosphate (R11323, EC 3.6.1.9, 3.6.1.-). Catalysed by nucleoside triphosphate diphosphatase: Smlt3663; nucleoside triphosphate pyrophosphatase: Smlt3474.
- Adenosine <=> AMP. ATP + Adenosine <=> ADP + AMP (R00185, EC 2.7.1.20). Catalysed by adenosine kinase: Smlt4060.
- Adenosine <=> Adenine. Adenosine + Orthophosphate <=> Adenine + alpha-D-Ribose 1-phosphate (R01561, EC 2.4.2.1). Catalysed by purine-nucleoside/S-methyl-5'-thioadenosine phosphorylase / adenosine deaminase: Smlt3746.
- Xanthine => Xanthosine 5'-phosphate. Xanthosine 5'-phosphate + Diphosphate <=> Xanthine + 5-Phospho-alpha-D-ribose 1-diphosphate (R02142, EC 2.4.2.8). Catalysed by hypoxanthine phosphoribosyltransferase: hpt.
- Xanthosine 5'-phosphate => Xanthosine. Xanthosine 5'-phosphate + H2O <=> Xanthosine + Orthophosphate (R02719, EC 3.1.3.5). Catalysed by 5'-nucleotidase: Smlt3165; 5'/3'-nucleotidase: surE.
- ATP => AMP. ATP + H2O <=> AMP + Diphosphate (R00087, EC 3.6.1.9). Catalysed by nucleoside triphosphate diphosphatase: Smlt3663.
- GTP => GMP. GTP + H2O <=> GMP + Diphosphate (R00426, EC 3.6.1.9). Catalysed by nucleoside triphosphate diphosphatase: Smlt3663.
- UTP => UMP. UTP + H2O <=> UMP + Diphosphate (R00662, EC 3.6.1.9, 3.6.1.-). Catalysed by nucleoside triphosphate diphosphatase: Smlt3663; nucleoside triphosphate pyrophosphatase: Smlt3474; UTP pyrophosphatase: Smlt3519.
- CTP => CMP. CTP + H2O <=> CMP + Diphosphate (R00515, EC 3.6.1.9, 3.6.1.-). Catalysed by nucleoside triphosphate diphosphatase: Smlt3663; nucleoside triphosphate pyrophosphatase: Smlt3474.
- XTP => Xanthosine 5'-phosphate. XTP + H2O <=> Xanthosine 5'-phosphate + Diphosphate (R02720, EC 3.6.1.66). Catalysed by XTP/dITP diphosphohydrolase: Smlt3857.
- dIDP <=> dITP. ATP + dIDP <=> ADP + dITP (R03530, EC 2.7.4.6). Catalysed by nucleoside-diphosphate kinase: ndk.
- dITP => 2'-Deoxyinosine 5'-phosphate. dITP + H2O <=> 2'-Deoxyinosine 5'-phosphate + Diphosphate (R03531, EC 3.6.1.66). Catalysed by XTP/dITP diphosphohydrolase: Smlt3857.
- 2'-Deoxyinosine 5'-phosphate => Deoxyinosine. 2'-Deoxyinosine 5'-phosphate + H2O <=> Deoxyinosine + Orthophosphate (R12958, EC 3.1.3.5). Catalysed by 5'-nucleotidase: Smlt3165; 5'/3'-nucleotidase: surE.
- IDP <=> ITP. ATP + IDP <=> ADP + ITP (R00722, EC 2.7.4.6). Catalysed by nucleoside-diphosphate kinase: ndk.
- dAMP <=> dADP. ATP + dAMP <=> ADP + dADP (R01547, EC 2.7.4.3). Catalysed by adenylate kinase: adk.
- dAMP => Deoxyadenosine. dAMP + H2O <=> Deoxyadenosine + Orthophosphate (R02088, EC 3.1.3.5). Catalysed by 5'-nucleotidase: Smlt3165; 5'/3'-nucleotidase: surE.

Name of this pathway: Nucleotide metabolism - Stenotrophomonas maltophilia K279a
KEGG pathway sml01232
Class: Pathway map

Modules complete in this genome
- Adenine ribonucleotide biosynthesis, IMP => ADP,ATP (M00049)
- Guanine ribonucleotide biosynthesis, IMP => GDP,GTP (M00050)
- Pyrimidine ribonucleotide biosynthesis, UMP => UDP/UTP,CDP/CTP (M00052)
- Deoxyribonucleotide biosynthesis, ADP/GDP/CDP/UDP => dATP/dGTP/dCTP/dUTP (M00053)
- Pyrimidine deoxyribonucleotide biosynthesis, UDP => dTTP (M00938)
- Adenine ribonucleotide degradation, AMP => Urate (M00958)
